EMBL GEMs Oligella urethralis DSM 7531: Exchange and demand reactions
Organism: Oligella urethralis DSM 7531
123 reactions.

Boundary reactions, extracellular space, both ways: H2O; Meso-2,6-Diaminoheptanedioate; H+; Bicarbonate; 2-Phosphoglycolate; L-Leucine; 4-Hydroxybenzoate; Chloride; Acetoacetate; Acetaldehyde; Acetate; Phosphate; R Acetoin; Ammonium; Adenine; D-Alanyl-D-alanine; L-Asparagine; D-Alanine; L-Serine; L-Threonine; L-Arginine; Fe3+; L-Lysine; Ornithine; L-Phenylalanine; Arsenite; Arsenate; Potassium; L-Proline; Methanol; Butanol; Butyrate (n-C4:0); Benzoate; Calcium; 1,5-Diaminopentane; Choline sulfate; Citrate; Magnesium; Mn2+; Co2+; Zinc; Succinate; Formate; Cold adapted KDO(2)-lipid (A); Oxalate; CO2; Cu2+; O2; L-Glutamate; Diacetyl; Decanoate (n-C10:0); D-Lactate; Ethanolamine; Ethanol; H2; Fe2+; Enterochelin; Fe-enterobactin; D-Fructose; Sn-Glycero-3-phosphoethanolamine; D-Glucuronate; Glycine betaine; Glycolate; Glycerol; 4-Amino-4-deoxy-L-arabinose modified core oligosaccharide lipid A (G. metallireducens, variant 1); Guanine; Hydrogen sulfide; Protoheme; L-Histidine; 4-Hydroxyphenylacetate; Hypoxanthine; Taurine; Isobutyrate; L-Isoleucine; Myo-Inositol; KDO(2)-lipid IV(A); KDO(2)-lipid (A); L-Lactate; D-Mannose 6-phosphate; L-Methionine; Molybdate; Nitrous oxide; NMN; Nitrite; N Ribosylnicotinamide C11H15N2O5; Nitrate; Nitric oxide; Undecaprenyl diphosphate galactose-rhamnose-mannose-abequose-acetyl; Octanoate (n-C8:0); Phenylacetic acid; (R)-Pantothenate; Propionate (n-C3:0); 1-Propanol; L-Prolinylglycine; Putrescine; Pyridoxine; Pyruvate; Sulfate; L-Tryptophan; L-Valine; Spermidine; Salmochelin-S4-Fe-III; Salmochelin-S4; Shikimate; Sulfite; Sulfur; Thymine; Trimethylamine; Trimethylamine N-oxide; Toluene; Thiosulfate; Uracil; Vanillin; Vanillate; Xanthine; Xanthosine.

Boundary reactions, cytosol, leaves the system: 2-Octaprenyl-6-hydroxyphenol; 4-Hydroxy-benzyl alcohol; 5'-deoxyribose; Bis-molybdopterin guanine dinucleotide; Lipoate (protein bound); (2R,4S)-2-methyl-2,3,3,4-tetrahydroxytetrahydrofuran; Siroheme.